Oxidative Phosphorylation in Eubacterium limosum ATCC 8486
Subsystem of EMBL GEMs Eubacterium limosum ATCC 8486, a genome-scale metabolic model of Eubacterium limosum ATCC 8486. It holds 3 reactions and 4 genes.
The model file names no subsystems; reactions are grouped by the subsystem or pathway that their identifiers have in BiGG, VMH, KEGG or MetaCyc, so a group may be only a fragment of its pathway.

- ATP [cytosol] + H2O [cytosol] + Calcium [extracellular space] => ADP [cytosol] + Calcium [cytosol] + H+ [cytosol] + Phosphate [cytosol]. Calcium transport via ABC system (EC 3.6.3.8), encoded by B2M23_RS15290 [WP_038353920_1].
- H+ + NADPH + Ubiquinone-8 => NADP+ + Ubiquinol-8 in the cytosol. NADPH Quinone Reductase (Ubiquinone-8), encoded by B2M23_RS06600 [WP_038353737_1].
- H+ + NADPH + Oxidized thioredoxin => NADP+ + Reduced thioredoxin in the cytosol. Thioredoxin reductase (NADPH) (EC 1.8.1.9), encoded by trxB [WP_038350873_1] or trxB [WP_038350874_1] or trxB [WP_038352795_1] or (trxB [WP_038350873_1] and trxA [WP_038353269_1]) or (trxB [WP_038350874_1] and trxA [WP_038353269_1]).

Genes: B2M23_RS15290, B2M23_RS06600, trxB, trxA